One subsystem of Gut microbiome atlas model msp_0726, a genome-scale metabolic model of Prevotella sp. CAG:755 (metagenomic species pangenome msp_0726): 8 reactions.
The model file names no subsystems; reactions are grouped by the subsystem or pathway that their identifiers have in BiGG, VMH, KEGG or MetaCyc, so a group may be only a fragment of its pathway.

reaction | equation | compartment | EC | gene rule | PMID
ATP:D-glucose 6-phosphotransferase | ATP + D-Glucose -> ADP + D-glucose-6-phosphate | cytosol | 2.7.1.1, 2.7.1.2 | - | -
1D-myo-inositol-3-phosphate lyase (isomerizing) | D-glucose-6-phosphate <-> Inositol 3-phosphate | cytosol | 5.5.1.4 | - | -
1D-myo-Inositol 3-phosphate phosphahydrolase | H2O + Inositol 3-phosphate -> Phosphate + H+ + L-Inositol | cytosol | 3.1.3.25 | - | -
myo-Inositol:NAD+ 2-oxidoreductase | NADH + H+ + 2-Inosose -> NAD + L-Inositol | cytosol | 1.1.1.18 | - | -
dTTP:alpha-D-glucose-1-phosphate thymidylyltransferase | Glucose-1-phosphate + TTP <-> PPi + dTDPglucose | cytosol | 2.7.7.24, 2.7.7.33 | - | -
dTDPglucose 4,6-hydro-lyase | dTDPglucose -> H2O + dTDP-4-oxo-6-deoxy-D-glucose | cytosol | 4.2.1.46 | - | -
dTDP-4-dehydro-6-deoxy-D-glucose 3,5-epimerase | dTDP-4-oxo-6-deoxy-D-glucose <-> dTDP-4-oxo-L-rhamnose | cytosol | 5.1.3.13 | - | -
dTDP-6-deoxy-L-mannose:NADP+ 4-oxidoreductase | NADPH + H+ + dTDP-4-oxo-L-rhamnose -> NADP + dTDP-rhamnose | cytosol | 1.1.1.133 | - | -

Subsystem: Streptomycin biosynthesis